EMBL GEMs Aerococcus christensenii CCUG28831: Pentose phosphate pathway
Organism: Aerococcus christensenii CCUG28831
10 reactions and 12 genes.
The model file names no subsystems; reactions are grouped by the subsystem or pathway that their identifiers have in BiGG, VMH, KEGG or MetaCyc, so a group may be only a fragment of its pathway.

reaction | equation | compartment | EC | gene rule | PMID
FBA3: Sedoheptulose 1,7-bisphosphate D-glyceraldehyde-3-phosphate-lyase | Sedoheptulose 1,7-bisphosphate <-> Dihydroxyacetone phosphate + D-Erythrose 4-phosphate | cytosol | 4.1.2.13 | AWM71_RS02245 [WP_060776469_1] | -
TALA: Transaldolase | Glyceraldehyde 3-phosphate + Sedoheptulose 7-phosphate <-> D-Erythrose 4-phosphate + D-Fructose 6-phosphate | cytosol | 2.2.1.2 | fsa [WP_060776601_1] or AWM71_RS02445 [WP_060777436_1] | -
TKT2: Transketolase | D-Erythrose 4-phosphate + D-Xylulose 5-phosphate <-> D-Fructose 6-phosphate + Glyceraldehyde 3-phosphate | cytosol | 2.2.1.1 | tkt [WP_060776602_1] or AWM71_RS03840 [WP_060776732_1] | -
TKT1: Transketolase | Alpha-D-Ribose 5-phosphate + D-Xylulose 5-phosphate <-> Glyceraldehyde 3-phosphate + Sedoheptulose 7-phosphate | cytosol | 2.2.1.1 | tkt [WP_060776602_1] or AWM71_RS03840 [WP_060776732_1] | -
G6PDH2r: Glucose 6-phosphate dehydrogenase | D-Glucose 6-phosphate + NADP+ <-> 6-phospho-D-glucono-1,5-lactone + H+ + NADPH | cytosol | 1.1.1.49 | WP_082632708.1 | -
PGL: 6-phosphogluconolactonase | 6-phospho-D-glucono-1,5-lactone + H2O -> 6-Phospho-D-gluconate + H+ | cytosol | 3.1.1.31 | AWM71_RS05475 [WP_060777007_1] | -
GND: Phosphogluconate dehydrogenase | 6-Phospho-D-gluconate + NADP+ -> CO2 + NADPH + D-Ribulose 5-phosphate | cytosol | 1.1.1.44 | gndA [WP_060776215_1] | -
RPE: Ribulose 5-phosphate 3-epimerase | D-Ribulose 5-phosphate <-> D-Xylulose 5-phosphate | cytosol | 5.1.3.1 | rpe [WP_082632692_1] | -
RPI: Ribose-5-phosphate isomerase | Alpha-D-Ribose 5-phosphate <-> D-Ribulose 5-phosphate | cytosol | 5.3.1.6 | rpiB [WP_060776964_1] or rpiA [WP_082632786_1] | -
G6PI: Glucose 6 phosphate isomerase | D-Glucose 6-phosphate <-> Beta D glucose 6 phosphate | cytosol | 5.3.1.9 | AWM71_RS01245 [WP_060776284_1] | -

Genes: AWM71_RS02245, WP_082632708.1, AWM71_RS01245, gndA, AWM71_RS05475, rpe, rpiB, rpiA, fsa, AWM71_RS02445, tkt, AWM71_RS03840